A KEGG organism pathway
Organism: Streptomyces sp. Go-475 (Prokaryotes > Bacteria > Actinomycetota > Streptomyces)
The steps and any description are KEGG's general ones. This genome's genes are matched to them by orthology.
Only part of this genome's gene assignments is listed here.

Reaction sequence 1 (genes listed for only part of it)
1. L-Glutamate => L-Glutamyl 5-phosphate. ATP + L-Glutamate <=> ADP + L-Glutamyl 5-phosphate (R00239, EC 2.7.2.11). Catalysed by glutamate 5-kinase: proB (C1703_12670).
2. L-Glutamyl 5-phosphate => L-Glutamate 5-semialdehyde. L-Glutamate 5-semialdehyde + Orthophosphate + NADP+ <=> L-Glutamyl 5-phosphate + NADPH + H+ (R03313, EC 1.2.1.41). Catalysed by glutamate-5-semialdehyde dehydrogenase: proA1 (C1703_12660).
3. L-Glutamate 5-semialdehyde <=> (S)-1-Pyrroline-5-carboxylate. L-Glutamate 5-semialdehyde <=> (S)-1-Pyrroline-5-carboxylate + H2O (R03314). Non-enzymatic.
4. (S)-1-Pyrroline-5-carboxylate <=> L-Proline. Reaction R01251.

Further reactions
L-Arginine <=> Guanidinoacetate. L-Arginine + Glycine <=> L-Ornithine + Guanidinoacetate (R00565, EC 2.1.4.1). Catalysed by glycine amidinotransferase: strB1 (C1703_36565).
L-Proline => (S)-1-Pyrroline-5-carboxylate. L-Proline + Quinone <=> (S)-1-Pyrroline-5-carboxylate + Hydroquinone (R01253, EC 1.5.5.2). Catalysed by proline dehydrogenase: fadM1 (C1703_27920).
4-Guanidinobutanamide => 4-Guanidinobutanoate. 4-Guanidinobutanamide + H2O <=> 4-Guanidinobutanoate + Ammonia (R03180, EC 3.5.1.4). Catalysed by amidase: gatA3 (C1703_35400).
4-Aminobutanoate => 4-Guanidinobutanoate. L-Arginine + 4-Aminobutanoate <=> L-Ornithine + 4-Guanidinobutanoate (R01989, EC 2.1.4.1). Catalysed by glycine amidinotransferase: strB1.
Agmatine => N-Carbamoylputrescine. Agmatine + H2O <=> N-Carbamoylputrescine + Ammonia (R01416, EC 3.5.3.12). Catalysed by agmatine deiminase: aguA1 (C1703_27975).

Name of this pathway: Arginine and proline metabolism - Streptomyces sp. Go-475
KEGG pathway stpg00330
Class: Metabolism > Amino acid metabolism
